One subsystem of Path2Models BMID000000140466, a genome-scale metabolic model of Macaca mulatta: 4 reactions and 28 genes.
The model assigns no subsystems; reactions are grouped by the KEGG pathway of their KEGG reaction, so a group may be only a fragment of its pathway. Arrows are two-way because the pipeline did not curate directions.

- H2O + NADP(+) + 9,10-epoxy-12-cis-octadecenoate <=> H(+) + linoleate + dioxygen + NADPH in the intracellular. R07055 (EC 1.14.14.1), encoded by CYP3A7 or CYP2C76 or CYP3A4 or CYP2C8 or CYP2C18 or LOC678688 or CYP3A5 or CYP2J2 or LOC701855 or CYP3A43.
- H2O + NADP(+) + (+)-vernolate <=> H(+) + linoleate + dioxygen + NADPH in the intracellular. R07056 (EC 1.14.13.-, 1.14.14.1), encoded by CYP3A7 or CYP2C76 or CYP3A4 or CYP2C8 or CYP2C18 or LOC678688 or CYP3A5 or CYP2J2 or LOC701855 or CYP3A43.
- linoleate + dioxygen <=> 13(S)-HPODE(1-) in the intracellular. Linoleate:oxygen 13-oxidoreductase (EC 1.13.11.12, 1.13.11.31, 1.13.11.33), encoded by ALOX15.
- linoleate + 1-acylglycerophosphocholine <=> a 1,2-diacyl-sn-glycero-3-phosphocholine + H2O in the intracellular. Phosphatidylcholine 2-acylhydrolase (EC 3.1.1.4), encoded by PLA2G4B or PLA2G1B or PLA2G12A or PLA2G6 or PLA2G2E or PLA2G2A or PLA2G5 or PLA2G2D or PLA2G4D or PLA2G4F or PLA2G12B or PLA2G4A or PLA2G2C or LOC717517 or PLA2G3 or PLA2G4C or PLAAT3.

Subsystem: Linoleic acid metabolism